gapseq_com (YunliEricHsieh/IMIC): dTDP-alpha-D-mycaminose biosynthesis
Organism: an organism or community that the file does not name
5 reactions and 7 genes.
The model file names no subsystems; reactions are grouped by the subsystem or pathway that their identifiers have in BiGG, VMH, KEGG or MetaCyc, so a group may be only a fragment of its pathway.

reaction | equation | compartment | EC | gene rule | PMID
MNXR133779_c8: dTTP:alpha-D-glucose-1-phosphate thymidylyltransferase | Glucose-1-phosphate-c0 + TTP-c0 → PPi-c0 + dTDPglucose-c0 | c 8 | - | HLX50_21060 | -
MNXR133780_c8: dTDPglucose 4,6-hydro-lyase | dTDPglucose-c0 → dTDP-4-oxo-6-deoxy-D-glucose-c0 + H2O-c0 | c 8 | - | HLX50_10720 | -
MNXR133779_c8_r: dTTP:alpha-D-glucose-1-phosphate thymidylyltransferase | PPi-c0 + dTDPglucose-c0 → Glucose-1-phosphate-c0 + TTP-c0 | c 8 | - | HLX50_20970 | -
MNXR110239_c8: dTDP-3-amino-3,6-dideoxy-alpha-D-glucopyranose:2-oxoglutarate aminotransferase | dTDP-3-oxo-6-deoxy-D-glucose-c0 + L-Glutamate-c0 → 2-Oxoglutarate-c0 + dTDP-3-amino-3,6-dideoxy-D-glucose-c0 | c 8 | - | HLX50_04270 or HLX50_22380 | -
MNXR110239_c8_r: dTDP-3-amino-3,6-dideoxy-alpha-D-glucopyranose:2-oxoglutarate aminotransferase | 2-Oxoglutarate-c0 + dTDP-3-amino-3,6-dideoxy-D-glucose-c0 → dTDP-3-oxo-6-deoxy-D-glucose-c0 + L-Glutamate-c0 | c 8 | - | HLX50_19340 or HLX50_21555 | -

Genes: HLX50_21060, HLX50_10720, HLX50_04270, HLX50_22380, HLX50_20970, HLX50_19340, HLX50_21555